One subsystem of KBase model GCF_001187785.1, a genome-scale metabolic model of Wenzhouxiangella marina: 9 reactions and 5 genes.
The model file names no subsystems; reactions are grouped by the subsystem or pathway that their identifiers have in BiGG, VMH, KEGG or MetaCyc, so a group may be only a fragment of its pathway.

1. (R)-Mevalonate:NADP+ oxidoreductase (CoA acylating), EC 1.1.1.34
   2 NADPH + 2 H+ + HMG-CoA => 2 NADP + CoA + Mevalonic acid  (cytosol)

2. ATP:(R)-mevalonate 5-phosphotransferase, EC 2.7.1.36
   ATP + Mevalonic acid => ADP + H+ + 5-phosphomevalonate  (cytosol)

3. ATP:(R)-5-phosphomevalonate phosphotransferase, EC 2.7.4.2
   ATP + H+ + 5-phosphomevalonate => ADP + 5-diphosphomevalonate  (cytosol)

4. ATP:(R)-5-diphosphomevalonate carboxy-lyase (adding ATP; isopentenyl-diphosphate-forming), EC 4.1.1.33
   ATP + 5-diphosphomevalonate => ADP + Phosphate + CO2 + Isopentenyldiphosphate  (cytosol)
   Genes: WM2015_RS09650

5. trans,trans-Farnesyl-diphosphate:isopentenyl-diphosphate farnesyltranstransferase, EC 2.5.1.29
   Isopentenyldiphosphate + Farnesyldiphosphate => PPi + H+ + Geranylgeranyl diphosphate  (cytosol)
   Genes: WM2015_RS10235

6. Isopentenyl-diphosphate delta3-delta2-isomerase, EC 5.3.3.2
   Isopentenyldiphosphate <=> DMAPP  (cytosol)
   Genes: WM2015_RS09635

7. Dimethylallyl-diphosphate:isopentenyl-diphosphate, EC 2.5.1.1
   Isopentenyldiphosphate + DMAPP => PPi + H+ + Geranyldiphosphate  (cytosol)
   Genes: WM2015_RS02025 and WM2015_RS10235

8. Geranyl-diphosphate:isopentenyl-diphosphate geranyltrans-transferase, EC 2.5.1.10
   Isopentenyldiphosphate + Geranyldiphosphate => PPi + H+ + Farnesyldiphosphate  (cytosol)
   Genes: WM2015_RS02025 and WM2015_RS10235

9. Undecaprenyl diphosphate synthase, EC 2.5.1.31
   8 Isopentenyldiphosphate + Farnesyldiphosphate <=> 8 PPi + 8 H+ + Bactoprenyl diphosphate  (cytosol)
   Genes: WM2015_RS02190

Genes: WM2015_RS10235, WM2015_RS09635, WM2015_RS09650, WM2015_RS02025, WM2015_RS02190

Subsystem: Terpenoid backbone biosynthesis